One subsystem of SRR9205936.asm1 (Gibbons-Lab/2021_microbiome_course_data), a genome-scale metabolic model of an organism or community that the file does not name: 18 reactions and 19 genes.
The model file names no subsystems; reactions are grouped by the subsystem or pathway that their identifiers have in BiGG, VMH, KEGG or MetaCyc, so a group may be only a fragment of its pathway.

1. N Formyl L glutamate amidohydrolase
   N-Formyl-L-glutamate + H2O -> Formate + L-Glutamate + H+  (cytosol)

2. Histidinol-phosphate transaminase, EC 2.6.1.9
   L-Glutamate + 3-(Imidazol-4-yl)-2-oxopropyl phosphate -> 2-Oxoglutarate + L-Histidinol phosphate  (cytosol)
   Genes: k141_39_113 or k141_68_3 or k141_72_357
   Rhea 23744, 23745; KEGG R03243; MetaNetX MNXR95852

3. Histidinol-phosphatase, EC 3.1.3.15
   H2O + L-Histidinol phosphate -> L-Histidinol + Phosphate  (cytosol)
   Genes: k141_32_80 or k141_35_109 or k141_72_358
   Rhea 14465, 14466; KEGG R03013; MetaNetX MNXR100642

4. Histidinol dehydrogenase, cytosol, EC 1.1.1.23
   H2O + L-Histidinol + 2 Nicotinamide adenine dinucleotide -> 3 H+ + L-Histidine + 2 Nicotinamide adenine dinucleotide - reduced  (cytosol)
   Genes: k141_72_356
   Rhea 20641, 20642; KEGG R01158; MetaNetX MNXR100587

5. Histidase r, EC 4.3.1.3
   L-Histidine -> Ammonium + Urocanate  (cytosol)
   Genes: k141_69_75
   Rhea 21232, 21233; KEGG R01168; MetaNetX MNXR100639

6. Urocanase, EC 4.2.1.49
   H2O + Urocanate -> 4-Imidazolone-5-propanoate  (cytosol)
   Genes: k141_69_71
   Rhea 13101, 13102; KEGG R02914; MetaNetX MNXR105150

7. Imidazolonepropionase, EC 3.5.2.7
   4-Imidazolone-5-propanoate + H2O -> N-Formimidoyl-L-glutamate  (cytosol)
   Genes: k141_69_73
   Rhea 23660, 23661; KEGG R02288; MetaNetX MNXR100896

8. Formimidoyltransferase cyclodeaminase, EC 2.1.2.5, 4.3.1.4
   N-Formimidoyl-L-glutamate + 5,6,7,8-Tetrahydrofolate -> 5-Formiminotetrahydrofolate + L-Glutamate  (cytosol)
   Genes: k141_69_72
   Rhea 15097, 15098; KEGG R02287; MetaNetX MNXR100281

9. Histidinol dehydrogenase, EC 1.1.1.23
   H2O + L-Histidinol + 2 Nicotinamide adenine dinucleotide -> 3 H+ + L-Histidine + 2 Nicotinamide adenine dinucleotide - reduced  (cytosol)
   Genes: k141_72_356
   Rhea 20641, 20642; KEGG R01158; MetaNetX MNXR100587

10. Histidinol dehydrogenase step (Histidinal forming)
   L-Histidinol + Nicotinamide adenine dinucleotide <-> H+ + L-histidinal + Nicotinamide adenine dinucleotide - reduced  (cytosol)
   Genes: k141_72_356

11. Histidinol dehydrogenase (histidine forming)
   H2O + L-histidinal + Nicotinamide adenine dinucleotide -> 2 H+ + L-Histidine + Nicotinamide adenine dinucleotide - reduced  (cytosol)
   Genes: k141_72_356

12. Phosphoribosylpyrophosphate synthetase, EC 2.7.6.1
   ATP + Alpha-D-Ribose 5-phosphate <-> AMP + H+ + 5-Phospho-alpha-D-ribose 1-diphosphate  (cytosol)
   Genes: k141_32_231 or k141_5_73
   MetaNetX MNXR103215

13. ATP phosphoribosyltransferase, EC 2.4.2.17
   ATP + 5-Phospho-alpha-D-ribose 1-diphosphate -> Diphosphate + 1-(5-Phosphoribosyl)-ATP  (cytosol)
   Genes: k141_72_355
   Rhea 18473, 18474; KEGG R01071; MetaNetX MNXR96132

14. Phosphoribosyl-ATP pyrophosphatase, EC 3.6.1.31
   H2O + 1-(5-Phosphoribosyl)-ATP -> H+ + Diphosphate + 1-(5-Phosphoribosyl)-AMP  (cytosol)
   Genes: k141_26_35 or k141_32_161 or k141_72_356
   Rhea 22828, 22829; KEGG R04035; MetaNetX MNXR103155

15. Phosphoribosyl-AMP cyclohydrolase, EC 3.5.4.19
   H2O + 1-(5-Phosphoribosyl)-AMP -> 1-(5-Phosphoribosyl)-5-[(5-phosphoribosylamino)methylideneamino]imidazole-4-carboxamide  (cytosol)
   Genes: k141_26_35 or k141_72_356
   Rhea 20049, 20050; KEGG R04037; MetaNetX MNXR103154

16. 1-(5-phosphoribosyl)-5-[(5-phosphoribosylamino)methylideneamino)imidazole-4-carboxamide isomerase, EC 5.3.1.16
   1-(5-Phosphoribosyl)-5-[(5-phosphoribosylamino)methylideneamino]imidazole-4-carboxamide <-> 5-[(5-phospho-1-deoxyribulos-1-ylamino)methylideneamino]-1-(5-phosphoribosyl)imidazole-4-carboxamide  (cytosol)
   Genes: k141_26_36 or k141_26_37
   Rhea 15469, 15470; KEGG R04640; MetaNetX MNXR103169

17. Imidazole-glycerol-3-phosphate synthase, EC 2.4.2.-, 4.1.3.-
   L-Glutamine + 5-[(5-phospho-1-deoxyribulos-1-ylamino)methylideneamino]-1-(5-phosphoribosyl)imidazole-4-carboxamide -> 5-Amino-1-(5-Phospho-D-ribosyl)imidazole-4-carboxamide + D-erythro-1-(Imidazol-4-yl)glycerol 3-phosphate + L-Glutamate + H+  (cytosol)
   Genes: k141_26_36 or k141_26_38 or (k141_26_36 and k141_26_38)
   Rhea 24793, 24794; KEGG R04558; MetaNetX MNXR100811

18. Imidazoleglycerol-phosphate dehydratase, EC 4.2.1.19
   D-erythro-1-(Imidazol-4-yl)glycerol 3-phosphate -> H2O + 3-(Imidazol-4-yl)-2-oxopropyl phosphate  (cytosol)
   Genes: k141_72_358
   Rhea 11040, 11041; KEGG R03457; MetaNetX MNXR100813

Subsystem: Histidine metabolism